Alanine and aspartate metabolism in Escherichia coli TW10598
Subsystem of AGORA2 Escherichia coli TW10598, a genome-scale metabolic model of Escherichia coli TW10598, version 2.01. It holds 10 reactions and 14 genes.

reaction | equation | compartment | EC | gene rule | PMID
ALAR: Alanine Racemase | L-alanine <-> D-alanine | cytosol | 5.1.1.1 | 913091.3.634.peg or 913091.3.3583.peg | -
ALAALA: D-alanine--D-alanine ligase (EC 6.3.2.4) | 2 D-alanine + ATP -> ADP + D-Alanyl-D-alanine + proton + hydrogenphosphate | cytosol | 6.3.2.4 | - | -
DAAD: D-Amino acid dehydrogenase | D-alanine + Flavin adenine dinucleotide oxidized + Water -> Flavin adenine dinucleotide reduced + Ammonium + Pyruvate | cytosol | 1.4.99.1 | TW10598_RS08835 | -
ARGSL: Argininosuccinate Lyase | N(omega)-(L-Arginino)succinate <-> L-arginine + Fumarate | cytosol | 4.3.2.1 | 913091.3.2579_26.peg or 913091.3.4448_25.peg | -
ARGSS: Argininosuccinate Synthase | L-aspartate + ATP + L-citrulline -> AMP + N(omega)-(L-Arginino)succinate + proton + Diphosphate | cytosol | 6.3.4.5 | 913091.3.1394_23.peg | -
ASNS1: Asparagine Synthase (Glutamine-Hydrolysing) | L-aspartate + ATP + L-glutamine + Water -> AMP + L-asparagine + L-glutamate + proton + Diphosphate | cytosol | 6.3.5.4 | 913091.3.2403_11.peg | -
r0127: L-Asparagine Amidohydrolase / Cyanoamino Acid Metabolism / Nitrogen Metabolism Ec:3.5.1.1 Ec:3.5.1.38 | L-asparagine + Water -> L-aspartate + Ammonium | cytosol | 3.5.1.38 | 913091.3.1502_16.peg or 913091.3.3993_15.peg | -
ASNS2: asparagine synthetase | L-aspartate + ATP + Ammonium -> AMP + L-asparagine + proton + Diphosphate | cytosol | 6.3.1.1 | 913091.3.1194.peg | -
ASPT: L-aspartase | L-aspartate -> Fumarate + Ammonium | cytosol | 4.3.1.1 | TW10598_RS25655 | -
ASPTA: Aspartate Transaminase | 2-Oxoglutarate + L-aspartate <-> L-glutamate + Oxaloacetate | cytosol | 2.6.1.1 | 913091.3.2008.peg or 913091.3.3287.peg or 913091.3.4712.peg | -

Genes: 913091.3.634.peg, 913091.3.3583.peg, 913091.3.2579_26.peg, 913091.3.4448_25.peg, 913091.3.1394_23.peg, 913091.3.2403_11.peg, 913091.3.1194.peg, TW10598_RS25655, 913091.3.2008.peg, 913091.3.3287.peg, 913091.3.4712.peg, TW10598_RS08835, 913091.3.1502_16.peg, 913091.3.3993_15.peg